miBC2022_Pumilibacter_muris_CLA_AA_M08-draft (thh32/MiMiC2): 2-methylcitrate cycle I
Organism: an organism or community that the file does not name
4 reactions and 2 genes.

1. Propanoate:CoA ligase (AMP-forming) (rxn00674_c0), EC 6.2.1.17
   ATP + CoA + Propionate => H+ + AMP + PPi + Propionyl-CoA  (cytosol)
   Genes: NODE_11_length_57146_cov_369.013037_50611_49013

2. ATP:propanoate adenylyltransferase (rxn00986_c0), EC 6.2.1.17
   ATP + Propionate => PPi + Propionyladenylate  (cytosol)
   Genes: NODE_11_length_57146_cov_369.013037_50611_49013

3. Propionyladenylate:CoA propionyltransferase (rxn00675_c0), EC 6.2.1.17
   CoA + Propionyladenylate => H+ + AMP + Propionyl-CoA  (cytosol)
   Genes: NODE_11_length_57146_cov_369.013037_50611_49013

4. (2S,3R)-3-Hydroxybutane-1,2,3-tricarboxylate hydro-lyase (rxn03061_c0), EC 4.2.1.99
   Methylisocitrate <=> H2O + cis-2-Methylaconitate  (cytosol)
   Genes: NODE_3_length_264418_cov_367.729160_202343_204232

Genes: NODE_11_length_57146_cov_369.013037_50611_49013, NODE_3_length_264418_cov_367.729160_202343_204232